One subsystem of Luo2022 - iLJ1162-genome-scale metabolic network Shewanella oneidensis MR-1 (matthew169169/aivc), a genome-scale metabolic model of Shewanella oneidensis MR-1: 14 reactions and 8 genes.
The model file names no subsystems; reactions are grouped by the subsystem or pathway that their identifiers have in BiGG, VMH, KEGG or MetaCyc, so a group may be only a fragment of its pathway.

1. L tyrosine carboxy lyase tyramine forming, EC 4.1.1.28
   H+ + L-Tyrosine -> CO2 + Tyramine  (cytosol)
   Genes: G_SO_0274

2. 3 4 Dihydroxy L phenylalanine carboxy lyase, EC 4.1.1.25, 4.1.1.28
   H+ + L-Dopa -> CO2 + Dopamine  (cytosol)
   Genes: G_SO_0274

3. Homogentisate:oxygen 1,2-oxidoreductase (decyclizing), EC 1.13.11.5
   O2 + Homogentisate -> H+ + 4-Maleylacetoacetate  (cytosol)
   Genes: G_SO_1963

4. 4-Maleylacetoacetate cis-trans-isomerase, EC 5.2.1.2
   4-Maleylacetoacetate -> Fumarylacetoacetate  (cytosol)
   Genes: G_SO_1671

5. 4-Fumarylacetoacetate fumarylhydrola, EC 3.7.1.2
   H2O + Fumarylacetoacetate -> H+ + Fumarate + Acetoacetate  (cytosol)
   Genes: G_SO_1670

6. 4-Maleylacetoacetate cis-trans-isomerase (reversible), EC 5.2.1.2
   Fumarylacetoacetate -> 4-Maleylacetoacetate  (cytosol)
   Genes: G_SO_1671

7. 3,4-Dihydroxyphenylethyleneglycol:NAD+ oxidoreductase, EC 1.1.1.1
   NAD + 3,4-Dihydroxyphenylethyleneglycol -> NADH + H+ + 3,4-Dihydroxymandelaldehyde  (cytosol)
   Genes: G_SO_2477

8. 3_4_dihydroxyphenylethyleneglycol_NAD_plus__oxidoreductase_c0 (reversible), EC 1.1.1.1
   NADH + H+ + 3,4-Dihydroxymandelaldehyde -> NAD + 3,4-Dihydroxyphenylethyleneglycol  (cytosol)
   Genes: G_SO_2477

9. 3,4-Dihydroxyphenylethyleneglycol:NAD+ oxidoreductase, EC 1.1.1.1
   NAD + 3,4-Dihydroxyphenylethyleneglycol -> NADH + H+ + 3,4-Dihydroxymandelaldehyde  (cytosol)
   Genes: G_SO_A0164

10. 3_4_dihydroxyphenylethyleneglycol_NAD_plus__oxidoreductase_c0 (reversible), EC 1.1.1.1
   NADH + H+ + 3,4-Dihydroxymandelaldehyde -> NAD + 3,4-Dihydroxyphenylethyleneglycol  (cytosol)
   Genes: G_SO_A0164

11. 3,4-Dihydroxyphenylethyleneglycol:NAD+ oxidoreductase, EC 1.1.1.1
   NAD + 3,4-Dihydroxyphenylethyleneglycol -> NADH + H+ + 3,4-Dihydroxymandelaldehyde  (cytosol)
   Genes: G_SO_2136

12. 3_4_dihydroxyphenylethyleneglycol_NAD_plus__oxidoreductase_c0 (reversible), EC 1.1.1.1
   NADH + H+ + 3,4-Dihydroxymandelaldehyde -> NAD + 3,4-Dihydroxyphenylethyleneglycol  (cytosol)
   Genes: G_SO_2136

13. 3,4-Dihydroxyphenylethyleneglycol:NAD+ oxidoreductase, EC 1.1.1.1
   NAD + 3,4-Dihydroxyphenylethyleneglycol -> NADH + H+ + 3,4-Dihydroxymandelaldehyde  (cytosol)
   Genes: G_SO_1490

14. 3_4_dihydroxyphenylethyleneglycol_NAD_plus__oxidoreductase_c0 (reversible), EC 1.1.1.1
   NADH + H+ + 3,4-Dihydroxymandelaldehyde -> NAD + 3,4-Dihydroxyphenylethyleneglycol  (cytosol)
   Genes: G_SO_1490

Genes: G_SO_0274, G_SO_1670, G_SO_1963, G_SO_1671, G_SO_2477, G_SO_A0164, G_SO_2136, G_SO_1490

Subsystem: Tyrosine metabolism